253.52 (emmamglass/ProbioticsAndWomensHealth): One carbon pool by folate
Organism: Chryseobacterium indologenes
14 reactions and 13 genes.
The model file names no subsystems; reactions are grouped by the subsystem or pathway that their identifiers have in BiGG, VMH, KEGG or MetaCyc, so a group may be only a fragment of its pathway.
Gene identifiers with a prefix, such as cio:CEQ15_02400, appear to be sequence matches in KEGG and can belong to other species.

- 5-Formyltetrahydrofolate + H+ → 5-10-Methenyltetrahydrofolate + H2O in the cytosol. RXN-6321 (EC 2.1.2.10), encoded by cio:CEQ15_02400.
- 2 H+ + Tetrahydrofolate + N-Formyl-GAR ⇌ H2O + 5-10-Methenyltetrahydrofolate + GAR in the cytosol. N2-Formyl-N1-(5-phospho-D-ribosyl)glycinamide formyltransferase (EC 2.1.2.2), encoded by cio:CEQ15_03010.
- H+ + 10-Formyltetrahydrofolate ⇌ H2O + 5-10-Methenyltetrahydrofolate in the cytosol. Methenyltetrahydrofolate Cyclohydrolase (EC 3.5.4.9), encoded by pbk:Back11_04660 or cio:CEQ15_17085.
- NADPH + 5-10-Methenyltetrahydrofolate ⇌ NADP + 5-10-Methylenetetrahydrofolate in the cytosol. Methylenetetrahydrofolate Dehydrogenase (Nadp+) (EC 1.5.1.5), encoded by pbk:Back11_04660 or cio:CEQ15_17085.
- NADH + H+ + 5-10-Methylenetetrahydrofolate ⇌ 5-Methyltetrahydrofolate + NAD in the cytosol. 5-Methyltetrahydrofolate:Nad+ Oxidoreductase (EC 1.5.1.20), encoded by cio:CEQ15_20765.
- NADPH + H+ + 5-10-Methylenetetrahydrofolate ⇌ NADP + 5-Methyltetrahydrofolate in the cytosol. 5,10-methylenetetrahydrofolate reductase (FADH)-(NADP) (EC 1.5.1.20), encoded by cio:CEQ15_20765.
- 10-Formyltetrahydrofolate + L-Methionyl-tRNA ⇌ N-Formylmethionyl-tRNA + H+ + Tetrahydrofolate in the cytosol. 10-Formyltetrahydrofolate:L-methionyl-tRNA N-formyltransferase (EC 2.1.2.9), encoded by cio:CEQ15_14530 or thef:E1B22_08265 or fmr:Fuma_05598 or eat:EAT1b_2867 or ean:Eab7_1776.
- Folate + 2 NADPH + 2 H+ ⇌ Tetrahydrofolate + 2 NADP in the cytosol. 5,6,7,8-Tetrahydrofolate:Nadp+ Oxidoreductase (EC 1.5.1.3), encoded by fia:NA23_00130 or cio:CEQ15_21670.
- NADP + Tetrahydrofolate ⇌ NADPH + H+ + Dihydrofolate in the cytosol. 5,6,7,8-tetrahydrofolate:NADP+ oxidoreductase (EC 1.5.1.3), encoded by fia:NA23_00130 or cio:CEQ15_21670.
- NAD + Dihydrofolate ⇌ NADH + H+ + Folate in the cytosol. Dihydrofolate:NAD+ oxidoreductase (EC 1.5.1.3), encoded by fia:NA23_00130 or cio:CEQ15_21670.
- 2 NAD + Tetrahydrofolate ⇌ 2 NADH + 2 H+ + Folate in the cytosol. 5,6,7,8-Tetrahydrofolate:NAD+ oxidoreductase (EC 1.5.1.3), encoded by fia:NA23_00130 or cio:CEQ15_21670.
- NADP + Dihydrofolate ⇌ NADPH + H+ + Folate in the cytosol. Dihydrofolate:NADP+ oxidoreductase (EC 1.5.1.3), encoded by fia:NA23_00130 or cio:CEQ15_21670.
- NADH + H+ + Dihydrofolate ⇌ NAD + Tetrahydrofolate in the cytosol. 5,6,7,8-Tetrahydrofolate:NAD+ oxidoreductase (EC 1.5.1.3), encoded by fia:NA23_00130 or cio:CEQ15_21670.
- ATP + 5-Formyltetrahydrofolate → ADP + Phosphate + 5-10-Methenyltetrahydrofolate in the cytosol. 5-Formyltetrahydrofolate Cyclo-Ligase (EC 6.3.3.2), encoded by cio:CEQ15_20230.

Genes: fia:NA23_00130, cio:CEQ15_21670, cio:CEQ15_02400, cio:CEQ15_14530, thef:E1B22_08265, fmr:Fuma_05598, eat:EAT1b_2867, ean:Eab7_1776, cio:CEQ15_20765, cio:CEQ15_03010, cio:CEQ15_20230, pbk:Back11_04660, cio:CEQ15_17085